Methionine Metabolism in Azotobacter vinelandii CA
Subsystem of Azotobacter vinelandii CA (jmcamza/biotech-strains-gems), a genome-scale metabolic model of Azotobacter vinelandii CA. It holds 17 reactions and 14 genes.
The model file names no subsystems; reactions are grouped by the subsystem or pathway that their identifiers have in BiGG, VMH, KEGG or MetaCyc, so a group may be only a fragment of its pathway.

1. Adenosylhomocysteinase, EC 3.3.1.1
   S-Adenosyl-L-homocysteine + H2O ⇌ Adenosine + L-Homocysteine  (cytosol)
   Genes: ahcY [WP_041806865_1]

2. Methionine synthase, EC 2.1.1.13
   5-Methyltetrahydrofolate + L-Homocysteine → H+ + L-Methionine + 5,6,7,8-Tetrahydrofolate  (cytosol)
   Genes: WP_012700034.1 or metH [WP_041807243_1]

3. Methionine adenosyltransferase, EC 2.5.1.6
   ATP + H2O + L-Methionine → S-Adenosyl-L-methionine + Phosphate + Diphosphate  (cytosol)
   Genes: metK [WP_012699234_1]

4. Methionine g lyase, EC 4.4.1.11
   H2O + L-Methionine → 2-Oxobutanoate + Ammonium + Methanethiol  (cytosol)
   Genes: ACZ5DL_RS07660 [WP_012701943_1] or ACZ5DL_RS03005 [WP_012702873_1]

5. Methionine oxidation (spontaneous)
   Hydrogen peroxide + L-Methionine → H2O + L-Methionine Sulfoxide  (cytosol)
   Genes: none (spontaneous)

6. L-methionine-S-oxide reductase, EC 1.8.4.14
   L-Methionine Sulfoxide + Reduced thioredoxin → H2O + L-Methionine + Oxidized thioredoxin  (cytosol)
   Genes: (trxA [WP_012699343_1] and msrA [WP_012702978_1]) or (ACZ5DL_RS06355 [WP_012702201_1] and msrA [WP_012702978_1]) or (msrA [WP_012702978_1] and trxA [WP_012703209_1])

7. Methionine oxidation 2 (spontaneous)
   Hydrogen peroxide + L-Methionine → H2O + L-methionine-R-sulfoxide  (cytosol)
   Genes: none (spontaneous)

8. L-methionine-R-sulfoxide reductase, EC 1.8.4.14
   L-methionine-R-sulfoxide + Reduced thioredoxin → H2O + L-Methionine + Oxidized thioredoxin  (cytosol)
   Genes: msrB [WP_012700175_1] or (trxA [WP_012699343_1] and msrB [WP_012700175_1]) or (msrB [WP_012700175_1] and ACZ5DL_RS06355 [WP_012702201_1]) or (msrB [WP_012700175_1] and trxA [WP_012703209_1])

9. METS, EC 2.1.1.13
   5-Methyltetrahydrofolate + L-Homocysteine → L-Methionine + 5,6,7,8-Tetrahydrofolate  (cytosol)
   Genes: WP_012700034.1

10. Homoserine O trans acetylase, EC 2.3.1.31
   Acetyl-CoA + L-Homoserine ⇌ CoA + O Acetyl L homoserine  (cytosol)
   Genes: ACZ5DL_RS12030 [WP_012701062_1] or (WP_012698992.1 and metW [WP_041807492_1])

11. O acetylhomoserine  thiol  lyase, EC 2.5.1.49
   Hydrogen sulfide + O Acetyl L homoserine → Acetate + H+ + L-Homocysteine  (cytosol)
   Genes: ACZ5DL_RS03005 [WP_012702873_1]

12. Metb1, EC 2.5.1.48
   L-Cysteine + O Acetyl L homoserine → Acetate + L-Cystathionine + H+  (cytosol)
   Genes: ACZ5DL_RS03005 [WP_012702873_1]

13. Cystathionine b-lyase, EC 4.4.1.8
   L-Cystathionine + H2O → L-Homocysteine + Ammonium + Pyruvate  (cytosol)
   Genes: WP_012700751.1 or ACZ5DL_RS03005 [WP_012702873_1]

14. Homoserine O-succinyltransferase, EC 2.3.1.46
   L-Homoserine + Succinyl-CoA → CoA + O-Succinyl-L-homoserine  (cytosol)

15. O-succinylhomoserine lyase (L-cysteine), EC 2.5.1.48
   L-Cysteine + O-Succinyl-L-homoserine → L-Cystathionine + H+ + Succinate  (cytosol)
   Genes: ACZ5DL_RS03005 [WP_012702873_1] or (ACZ5DL_RS07660 [WP_012701943_1] and ACZ5DL_RS03005 [WP_012702873_1])

16. O-succinylhomoserine lyase (H2S), EC 2.5.1.48
   Hydrogen sulfide + O-Succinyl-L-homoserine → H+ + L-Homocysteine + Succinate  (cytosol)
   Genes: ACZ5DL_RS03005 [WP_012702873_1]

17. O succinylhomoserine lyase  elimination   reversible, EC 4.2.99.9
   H2O + O-Succinyl-L-homoserine → 2-Oxobutanoate + H+ + Ammonium + Succinate  (cytosol)
   Genes: ACZ5DL_RS03005 [WP_012702873_1] or (ACZ5DL_RS07660 [WP_012701943_1] and ACZ5DL_RS03005 [WP_012702873_1])

Genes: ahcY, ACZ5DL_RS03005, WP_012700751.1, ACZ5DL_RS12030, WP_012698992.1, metW, metK, ACZ5DL_RS07660, WP_012700034.1, metH, trxA, msrA, ACZ5DL_RS06355, msrB